AGORA2 Escherichia coli 1827 70: Peptide metabolism
Organism: Escherichia coli 1827 70
18 reactions and 9 genes.

1. Hydrolysis of L-alanyl-L-aspartate, EC 3.4.11.23
   L-alanyl-L-aspartate + Water ⇌ L-alanine + L-aspartate  (cytosol)
   Genes: WP_071590454.1 or EC182770_RS23070 or EC182770_RS20180 or EC182770_RS07965 or EC182770_RS04325 or EC182770_RS07155 or (WP_000133580.1 or EC182770_RS19510) or (EC182770_RS02530 or EC182770_RS07155)

2. Hydrolysis of L-alanyl-L-glutamine, EC 3.4.11.23
   L-alanyl-L-glutamine + Water ⇌ L-alanine + L-glutamine  (cytosol)
   Genes: WP_071590454.1 or EC182770_RS23070 or EC182770_RS20180 or EC182770_RS07965 or EC182770_RS04325 or EC182770_RS07155 or (WP_000133580.1 or EC182770_RS19510) or (EC182770_RS02530 or EC182770_RS07155)

3. Hydrolysis of L-alanyl-L-glutamate, EC 3.4.11.23
   L-alanyl-L-glutamate + Water ⇌ L-alanine + L-glutamate  (cytosol)
   Genes: WP_071590454.1 or EC182770_RS23070 or EC182770_RS20180 or EC182770_RS07965 or EC182770_RS04325 or EC182770_RS07155 or (WP_000133580.1 or EC182770_RS19510) or (EC182770_RS02530 or EC182770_RS07155)

4. Hydrolysis of L-alanylglycine, EC 3.4.11.23
   L-alanylglycine + Water ⇌ L-alanine + Glycine  (cytosol)
   Genes: WP_071590454.1 or EC182770_RS23070 or EC182770_RS20180 or EC182770_RS07965 or EC182770_RS04325 or EC182770_RS07155 or (WP_000133580.1 or EC182770_RS19510) or (EC182770_RS07155 or EC182770_RS02530)

5. Hydrolysis of L-alanyl-L-histidine, EC 3.4.11.23
   L-alanyl-L-histidine + Water ⇌ L-alanine + L-histidine  (cytosol)
   Genes: WP_071590454.1 or EC182770_RS23070 or EC182770_RS20180 or EC182770_RS07965 or EC182770_RS04325 or EC182770_RS07155 or (WP_000133580.1 or EC182770_RS19510) or (EC182770_RS02530 or EC182770_RS07155)

6. Hydrolysis of L-alanyl-L-leucine, EC 3.4.11.23
   L-alanyl-L-leucine + Water ⇌ L-alanine + L-leucine  (cytosol)
   Genes: WP_071590454.1 or EC182770_RS23070 or EC182770_RS20180 or EC182770_RS07965 or EC182770_RS04325 or EC182770_RS07155 or (EC182770_RS19510 or WP_000133580.1) or (EC182770_RS02530 or EC182770_RS07155)

7. Hydrolysis of L-alanyl-L-threonine, EC 3.4.11.23
   L-alanyl-L-threonine + Water ⇌ L-alanine + L-threonine  (cytosol)
   Genes: WP_071590454.1 or EC182770_RS23070 or EC182770_RS20180 or EC182770_RS07965 or EC182770_RS04325 or EC182770_RS07155 or (WP_000133580.1 or EC182770_RS19510) or (EC182770_RS02530 or EC182770_RS07155)

8. Hydrolysis of L-methionyl-L-alanine, EC 3.4.11.23
   Water + L-methionyl-L-alanine ⇌ L-alanine + L-methionine  (cytosol)
   Genes: WP_071590454.1 or EC182770_RS23070 or EC182770_RS20180 or EC182770_RS07965 or EC182770_RS04325 or EC182770_RS07155 or (WP_000133580.1 or EC182770_RS19510) or (EC182770_RS02530 or EC182770_RS07155)

9. Hydrolysis of Glycyl-L-methionine, EC 3.4.11.23
   Glycyl-L-methionine + Water ⇌ Glycine + L-methionine  (cytosol)
   Genes: WP_071590454.1 or EC182770_RS23070 or EC182770_RS20180 or EC182770_RS07965 or EC182770_RS04325 or EC182770_RS07155 or (EC182770_RS19510 or WP_000133580.1) or (EC182770_RS07155 or EC182770_RS02530)

10. Hydrolysis of Glycyl-L-asparagine, EC 3.4.11.23
   Glycyl-L-asparagine + Water ⇌ L-asparagine + Glycine  (cytosol)
   Genes: WP_071590454.1 or EC182770_RS23070 or EC182770_RS20180 or EC182770_RS07965 or EC182770_RS04325 or EC182770_RS07155 or (WP_000133580.1 or EC182770_RS19510) or (EC182770_RS07155 or EC182770_RS02530)

11. Hydrolysis of Glycyl-L-aspartate, EC 3.4.11.23
   Glycyl-L-aspartate + Water ⇌ L-aspartate + Glycine  (cytosol)
   Genes: WP_071590454.1 or EC182770_RS23070 or EC182770_RS20180 or EC182770_RS07965 or EC182770_RS04325 or EC182770_RS07155 or (WP_000133580.1 or EC182770_RS19510) or (EC182770_RS02530 or EC182770_RS07155)

12. Hydrolysis of Glycyl-L-glutamine, EC 3.4.11.23
   Glycyl-L-glutamine + Water ⇌ L-glutamine + Glycine  (cytosol)
   Genes: WP_071590454.1 or EC182770_RS23070 or EC182770_RS20180 or EC182770_RS07965 or EC182770_RS04325 or EC182770_RS07155 or (EC182770_RS19510 or WP_000133580.1) or (EC182770_RS02530 or EC182770_RS07155)

13. Hydrolysis of Glycyl-L-glutamate, EC 3.4.11.23
   Glycyl-L-glutamate + Water ⇌ L-glutamate + Glycine  (cytosol)
   Genes: WP_071590454.1 or EC182770_RS23070 or EC182770_RS20180 or EC182770_RS07965 or EC182770_RS04325 or EC182770_RS07155 or (WP_000133580.1 or EC182770_RS19510) or (EC182770_RS02530 or EC182770_RS07155)

14. Hydrolysis of Glycylleucine, EC 3.4.11.2
   Glycylleucine + Water ⇌ Glycine + L-leucine  (cytosol)
   Genes: WP_071590454.1 or EC182770_RS23070 or EC182770_RS20180 or EC182770_RS07965 or EC182770_RS04325 or EC182770_RS07155 or (WP_000133580.1 or EC182770_RS19510) or (EC182770_RS07155 or EC182770_RS02530)

15. Hydrolysis of Glycylphenylalanine, EC 3.4.11.2
   Glycylphenylalanine + Water ⇌ Glycine + L-phenylalanine  (cytosol)
   Genes: WP_071590454.1 or EC182770_RS23070 or EC182770_RS20180 or EC182770_RS07965 or EC182770_RS04325 or EC182770_RS07155 or (EC182770_RS19510 or WP_000133580.1) or (EC182770_RS07155 or EC182770_RS02530)

16. Hydrolysis of Prolylglycine, EC 3.4.13.18
   Glycylproline + Water ⇌ Glycine + L-proline  (cytosol)
   Genes: WP_071590454.1 or EC182770_RS23070 or EC182770_RS20180 or EC182770_RS07965 or EC182770_RS04325 or EC182770_RS07155 or (EC182770_RS19510 or WP_000133580.1) or (EC182770_RS02530 or EC182770_RS07155)

17. Hydrolysis of Glycyl-L-tyrosine, EC 3.4.11.23
   Glycyl-L-tyrosine + Water ⇌ Glycine + L-tyrosine  (cytosol)
   Genes: WP_071590454.1 or EC182770_RS23070 or EC182770_RS20180 or EC182770_RS07965 or EC182770_RS04325 or EC182770_RS07155 or (EC182770_RS19510 or WP_000133580.1) or (EC182770_RS02530 or EC182770_RS07155)

18. Gly-Cys aminopeptidase
   Gly-Cys + Water → L-cysteine + Glycine  (cytosol)
   Genes: WP_071590454.1 or EC182770_RS23070 or EC182770_RS20180 or EC182770_RS07965 or EC182770_RS04325 or EC182770_RS07155 or (WP_000133580.1 or EC182770_RS19510) or (EC182770_RS02530 or EC182770_RS07155)

Genes: WP_071590454.1, EC182770_RS23070, EC182770_RS20180, EC182770_RS07965, EC182770_RS04325, EC182770_RS07155, WP_000133580.1, EC182770_RS19510, EC182770_RS02530